Lactobacillus plantarum strain Nizo2259 (Tjmoutinho/Lactobacillus): genome-scale metabolic model of Lactiplantibacillus plantarum
File 1590.234.xml in the GitHub repository Tjmoutinho/Lactobacillus.

The model has 1120 reactions, 1161 metabolites and 690 genes. Metabolites by compartment: cytosol 1058, extracellular 103.
The model file names no subsystems; reactions are grouped by the subsystem or pathway that their identifiers have in BiGG, VMH, KEGG or MetaCyc, so a group may be only a fragment of its pathway.

Subsystems (reactions, genes):
- Reactions with no subsystem: 285, 251
- Transport: 109, 125
- Exchange and demand reactions: 104, 0
- Purine metabolism: 46, 40
- Pyrimidine metabolism: 43, 40
- Glycolysis / Gluconeogenesis: 21, 40
- Glycine, serine and threonine metabolism: 21, 31
- Arginine and proline metabolism: 20, 19
- Cysteine and methionine metabolism: 18, 18
- Fatty acid biosynthesis: 18, 5
- Porphyrin and chlorophyll metabolism: 17, 4
- Galactose metabolism: 16, 22
- Phenylalanine, tyrosine and tryptophan biosynthesis: 16, 13
- Amino sugar and nucleotide sugar metabolism: 15, 18
- Alanine, aspartate and glutamate metabolism: 14, 21
- Histidine metabolism: 14, 14
- Pentose phosphate pathway: 13, 23
- Pentose and glucuronate interconversions: 12, 17
- Pantothenate and CoA biosynthesis: 11, 8
- One carbon pool by folate: 11, 7
- Folate biosynthesis: 10, 8
- Starch and sucrose metabolism: 10, 19
- Glycerophospholipid metabolism: 10, 11
- Terpenoid backbone biosynthesis: 9, 12
- Pyruvate metabolism: 9, 21
- Fructose and mannose metabolism: 9, 13
- Streptomycin biosynthesis: 8, 9
- Propanoate metabolism: 8, 14
- Riboflavin metabolism: 8, 7
- Thiamine metabolism: 8, 7
- Nicotinate and nicotinamide metabolism: 8, 9
- Peptidoglycan biosynthesis: 7, 5
- Lysine biosynthesis: 7, 4
- Vitamin B6 metabolism: 7, 4
- Glyoxylate and dicarboxylate metabolism: 7, 7
- Naphthalene degradation: 7, 7
- Ubiquinone and other terpenoid-quinone biosynthesis: 7, 8
- Primary bile acid biosynthesis: 6, 5
- Anthocyanin biosynthesis: 6, 1
- Glutathione metabolism: 5, 5
- Sphingolipid metabolism: 5, 4
- Atrazine degradation: 4, 3
- Steroid biosynthesis: 4, 1
- Retinol metabolism: 4, 7
- Carbon fixation in photosynthetic organisms: 4, 7
- Methane metabolism: 3, 5
- Phenylalanine metabolism: 3, 4
- beta-Alanine metabolism: 3, 3
- Phosphonate and phosphinate metabolism: 3, 3
- Taurine and hypotaurine metabolism: 3, 7
- Inositol phosphate metabolism: 3, 2
- Geraniol degradation: 3, 1
- Lysine degradation: 3, 2
- Aminobenzoate degradation: 3, 2
- Valine, leucine and isoleucine degradation: 3, 1
- superpathway of chorismate metabolism: 3, 2
- Drug metabolism - cytochrome P450: 3, 6
- Tryptophan metabolism: 3, 2
- Glycerolipid metabolism: 3, 9
- D-Glutamine and D-glutamate metabolism: 3, 3
- Limonene and pinene degradation: 2, 1
- Ascorbate and aldarate metabolism: 2, 2
- Arachidonic acid metabolism: 2, 1
- Ether lipid metabolism: 2, 1
- Polycyclic aromatic hydrocarbon degradation: 2, 1
- Chloroalkane and chloroalkene degradation: 2, 6
- Fatty Acid Degradation: 2, 6
- D-Alanine metabolism: 2, 2
- Carotenoid biosynthesis: 2, 2
- Glycosphingolipid biosynthesis - ganglio series: 2, 2
- Benzoate degradation: 2, 2
- Zeatin biosynthesis: 2, 1
- Drug metabolism - other enzymes: 2, 2
- Tyrosine metabolism: 2, 11
- Biosynthesis of siderophore group nonribosomal peptides: 1, 1
- S-adenosyl-L-methionine cycle I: 1, 1
- superpathway of purines degradation in plants: 1, 1
- homospermidine biosynthesis: 1, 1
- (aminomethyl)phosphonate degradation: 1, 1
- Tropane, piperidine and pyridine alkaloid biosynthesis: 1, 1
- pyruvate fermentation to opines: 1, 1
- L-proline biosynthesis II (from arginine): 1, 4
- poly(ribitol phosphate) wall teichoic acid biosynthesis I (B. subtilis): 1, 1
- fructan biosynthesis: 1, 2
- glycerol degradation I: 1, 5
- citrate lyase activation: 1, 1
- Clavulanic acid biosynthesis: 1, 2
- Synthesis and degradation of ketone bodies: 1, 1
- Lipoic acid metabolism: 1, 2
- succinoglycan biosynthesis: 1, 3
- Flavone and flavonol biosynthesis: 1, 2
- Butanoate metabolism: 1, 2
- rubber biosynthesis: 1, 1
- Nitrogen metabolism: 1, 1
- sophoraflavanone G biosynthesis: 1, 1
- galactitol degradation: 1, 1
- glycerol degradation V: 1, 4
- heterolactic fermentation: 1, 2
- ATP biosynthesis: 1, 4
- Citrate cycle (TCA cycle): 1, 1
- Lipopolysaccharide biosynthesis: 1, 1
- superpathway of methylglyoxal degradation: 1, 3
- aerobic respiration I (cytochrome c): 1, 1
- dibenzothiophene desulfurization: 1, 5
- lactose degradation II: 1, 1
- Cyanoamino acid metabolism: 1, 1
- ophiobolin F biosynthesis: 1, 3
- Metabolism of xenobiotics by cytochrome P450: 1, 6
- L-methionine salvage from L-homocysteine: 1, 1
- L-lysine biosynthesis V: 1, 1
- Sesquiterpenoid and triterpenoid biosynthesis: 1, 1
- Styrene degradation: 1, 1
- C5-Branched dibasic acid metabolism: 1, 1
- sedoheptulose bisphosphate bypass: 1, 3
- pentose phosphate pathway (oxidative branch) I: 1, 1
- superpathway of pentose and pentitol degradation: 1, 2
- L-leucine degradation I: 1, 0
- enterobacterial common antigen biosynthesis: 1, 0
- L-isoleucine degradation I: 1, 0
- superpathway of ergosterol biosynthesis I: 1, 0

Biomass reaction GramPositiveBiomass auto biomass: 41.2914 ATP + 0.00793966 NAD + 0.00793966 NADP + 0.00793966 CoA + 0.00793966 FAD + 0.00793966 Pyridoxal phosphate + 0.00793966 S-Adenosyl-L-methionine + 0.261005 L-Glutamate + 0.00793966 Heme + 0.00793966 Mn2+ + 0.409331 Glycine + 0.00793966 Zn2+ + 0.267561 L-Alanine + 0.0424026 GTP + 0.323695 L-Lysine + 0.148326 L-Aspartate + 0.00793966 GSH + 0.00793966 Sulfate + 0.193398 L-Arginine + 0.0261242 CTP + 0.261005 L-Glutamine + 0.216753 L-Serine + 0.00793966 TPP + 0.00793966 Cu2+ + 0.113498 L-Methionine + 0.0282247 UTP + 0.00793966 Ca2+ + 0.0544956 L-Tryptophan + 0.176189 L-Phenylalanine + 41.257 H+ + 0.11104 L-Tyrosine + 0.056954 L-Cysteine + 0.00793966 Tetrahydrofolate + 0.00793966 Cl- + 0.34746 L-Leucine + 0.0149747 dATP + 0.00793966 Putrescine + 0.0819482 L-Histidine + 0.161028 L-Proline + 0.148326 L-Asparagine + 0.00793966 Co2+ + 0.307716 L-Valine + 0.186842 L-Threonine + 0.00793966 Calomide + 0.00793966 10-Formyltetrahydrofolate + 0.00793966 K+ + 0.00793966 Riboflavin + 0.0119002 dGTP + 0.00793966 Mg + 0.00793966 Spermidine + 0.270429 L-Isoleucine + 0.00793966 5-Methyltetrahydrofolate + 0.0119002 dCTP + 0.0149747 TTP + 0.00793966 Siroheme + 0.00180606 Bactoprenyl diphosphate + 0.00793966 Fe2+ + 0.00793966 fe3 + 0.00180606 tcam + 0.00793966 ACP + 0.00793966 2-Demethylmenaquinone 8 + 0.00793966 Menaquinone 8 + 0.00858713 phosphatidylethanolamine dioctadecanoyl + 0.00858713 Phosphatidylglycerol dioctadecanoyl + 0.00793966 Ubiquinone-8 + 0.00180606 Peptidoglycan polymer (n subunits) + 0.00180606 glycerol teichoic acid (n=45), linked, unsubstituted + 0.00180606 glycerol teichoic acid (n=45), linked, D-ala substituted + 0.00180606 glycerol teichoic acid (n=45), linked, glucose substituted + 0.00858713 Diisoheptadecanoylphosphatidylethanolamine + 0.00858713 Dianteisoheptadecanoylphosphatidylethanolamine + 0.00858713 Diisoheptadecanoylphosphatidylglycerol + 0.00858713 Dianteisoheptadecanoylphosphatidylglycerol + 0.00180606 Stearoyllipoteichoic acid (n=24), linked, unsubstituted + 0.00180606 Isoheptadecanoyllipoteichoic acid (n=24), linked, unsubstituted + 0.00180606 Anteisoheptadecanoyllipoteichoic acid (n=24), linked, unsubstituted + 0.00180606 Stearoyllipoteichoic acid (n=24), linked, glucose substituted + 0.00180606 Isoheptadecanoyllipoteichoic acid (n=24), linked, glucose substituted + 0.00180606 Anteisoheptadecanoyllipoteichoic acid (n=24), linked, glucose substituted + 0.00180606 Stearoyllipoteichoic acid (n=24), linked, N-acetyl-D-glucosamine + 0.00180606 Isoheptadecanoyllipoteichoic acid (n=24), linked, N-acetyl-D-glucosamine + 0.00180606 Anteisoheptadecanoyllipoteichoic acid (n=24), linked, N-acetyl-D-glucosamine + 0.00180606 Stearoyllipoteichoic acid (n=24), linked, D-alanine substituted + 0.00180606 Isoheptadecanoyllipoteichoic acid (n=24), linked, D-alanine substituted + 0.00180606 Anteisoheptadecanoyllipoteichoic acid (n=24), linked, D-alanine substituted + 0.00858713 Stearoylcardiolipin (B. subtilis) + 0.00858713 Isoheptadecanoylcardiolipin (B. subtilis) + 0.00858713 Anteisoheptadecanoylcardiolipin (B. subtilis) + Protein biosynthesis + DNA replication + RNA transcription => 45.354 H2O + 41.257 ADP + 41.2491 Phosphate + 0.184896 PPi + 0.00793966 Dimethylbenzimidazole + 0.00793966 Cobinamide + Biomass + 0.00793966 apo-ACP + 0.00722423 Peptidoglycan polymer (n-1 subunits)